Cardiolipin Biosynthesis CL(a-13:0/a-17:0/i-12:0/i-21:0)[rac] (SMP0546078)

Organism: Bos taurus
Category: Metabolite Pathway / Metabolic
Propagated by homology from SMP0366295

Description:
Cardiolipin (CL) is an important component of the inner mitochondrial membrane where it constitutes about 20% of the total lipid composition. It is essential for the optimal function of numerous enzymes that are involved in mitochondrial energy metabolism (Wikipedia). Cardiolipin biosynthesis occurs mainly in the mitochondria, but there also exists an alternative synthesis route for CDP-diacylglycerol that takes place in the endoplasmic reticulum. This second route may supplement this pathway. All membrane-localized enzymes are coloured dark green in the image. First, dihydroxyacetone phosphate (or glycerone phosphate) from glycolysis is used by the cytosolic enzyme glycerol-3-phosphate dehydrogenase [NAD(+)] to synthesize sn-glycerol 3-phosphate. Second, the mitochondrial outer membrane enzyme glycerol-3-phosphate acyltransferase esterifies an acyl-group to the sn-1 position of sn-glycerol 3-phosphate to form 1-acyl-sn-glycerol 3-phosphate (lysophosphatidic acid or LPA). Third, the enzyme 1-acyl-sn-glycerol-3-phosphate acyltransferase converts LPA into phosphatidic acid (PA or 1,2-diacyl-sn-glycerol 3-phosphate) by esterifying an acyl-group to the sn-2 position of the glycerol backbone. PA is then transferred to the inner mitochondrial membrane to continue cardiolipin synthesis. Fourth, magnesium-dependent phosphatidate cytidylyltransferase catalyzes the conversion of PA into CDP-diacylglycerol. Fifth, CDP-diacylglycerol--glycerol-3-phosphate 3-phosphatidyltransferase synthesizes phosphatidylglycerophosphate (PGP). Sixth, phosphatidylglycerophosphatase and protein-tyrosine phosphatase dephosphorylates PGP to form phosphatidylglycerol (PG). Last, cardiolipin synthase catalyzes the synthesis of cardiolipin by transferring a phosphatidyl group from a second CDP-diacylglycerol to PG. It requires a divalent metal cation cofactor.

Proteins:
Glycerol-3-phosphate dehydrogenase [NAD(+)], cytoplasmic (GPD1, Q5EA88); Glycerol-3-phosphate dehydrogenase [NAD(+)], cytoplasmic (GPD1, Q2HJE6); Phosphatidate cytidylyltransferase 2 (CDS2, A0JNC1); CDP-diacylglycerol--glycerol-3-phosphate 3-phosphatidyltransferase, mitochondrial (PGS1, Q2KJ28); Glycerol-3-phosphate acyltransferase; 1-Acyl-sn-glycerol-3-phosphate acyltransferase epsilon; Phosphatidylglycerophosphatase and protein-tyrosine phosphatase 1; Cardiolipin synthase

Genes in the diagram:
GPAM, AGPAT4, PTPMT1, CRLS1

Metabolites:
Anteisoheptadecanoyl-CoA; Anteisotridecanoyl-CoA; CDP-DG(a-13:0/a-17:0); CDP-DG(i-12:0/i-21:0); Coenzyme A; Cytidine monophosphate; Cytidine triphosphate; Dihydroxyacetone phosphate; Glycerol 3-phosphate; Hydrogen Ion; LysoPA(a-13:0/0:0); NAD; NADH; PA(a-13:0/a-17:0); PG(16:0/16:0); PGP(a-13:0/a-17:0); Phosphate; Pyrophosphate; Water

Reactions among these elements:
1. Dihydroxyacetone phosphate + NADH => Glycerol 3-phosphate + NAD; catalysed by Glycerol-3-phosphate dehydrogenase [NAD(+)], cytoplasmic (GPD1)
2. Anteisotridecanoyl-CoA + Glycerol 3-phosphate => Coenzyme A + LysoPA(a-13:0/0:0); catalysed by Glycerol-3-phosphate acyltransferase
3. LysoPA(a-13:0/0:0) + Anteisoheptadecanoyl-CoA => PA(a-13:0/a-17:0) + Coenzyme A; catalysed by 1-Acyl-sn-glycerol-3-phosphate acyltransferase epsilon
4. Cytidine triphosphate + PA(a-13:0/a-17:0) => Pyrophosphate + CDP-DG(a-13:0/a-17:0); catalysed by Phosphatidate cytidylyltransferase 2
5. CDP-DG(a-13:0/a-17:0) + Glycerol 3-phosphate => PGP(a-13:0/a-17:0) + Cytidine monophosphate; catalysed by CDP-diacylglycerol--glycerol-3-phosphate 3-phosphatidyltransferase, mitochondrial

References:
PMID 16305752, PMID 16276094, PMID 19393038